# Cardiolipin Biosynthesis CL(i-15:0/i-20:0/i-20:0/21:0) (PW502604)

Organism: Homo sapiens
Category: Metabolic

## Summary
Cardiolipin (CL) is an important component of the inner mitochondrial membrane where it constitutes about 20% of the total lipid composition. It is essential for the optimal function of numerous enzymes that are involved in mitochondrial energy metabolism (Wikipedia). Cardiolipin biosynthesis occurs mainly in the mitochondria, but there also exists an alternative synthesis route for CDP-diacylglycerol that takes place in the endoplasmic reticulum. This second route may supplement this pathway. All membrane-localized enzymes are coloured dark green in the image. First, dihydroxyacetone phosphate (or glycerone phosphate) from glycolysis is used by the cytosolic enzyme glycerol-3-phosphate dehydrogenase [NAD(+)] to synthesize sn-glycerol 3-phosphate. Second, the mitochondrial outer membrane enzyme glycerol-3-phosphate acyltransferase esterifies an acyl-group to the sn-1 position of sn-glycerol 3-phosphate to form 1-acyl-sn-glycerol 3-phosphate (lysophosphatidic acid or LPA). Third, the enzyme 1-acyl-sn-glycerol-3-phosphate acyltransferase converts LPA into phosphatidic acid (PA or 1,2-diacyl-sn-glycerol 3-phosphate) by esterifying an acyl-group to the sn-2 position of the glycerol backbone. PA is then transferred to the inner mitochondrial membrane to continue cardiolipin synthesis. Fourth, magnesium-dependent phosphatidate cytidylyltransferase catalyzes the conversion of PA into CDP-diacylglycerol. Fifth, CDP-diacylglycerol--glycerol-3-phosphate 3-phosphatidyltransferase synthesizes phosphatidylglycerophosphate (PGP). Sixth, phosphatidylglycerophosphatase and protein-tyrosine phosphatase dephosphorylates PGP to form phosphatidylglycerol (PG). Last, cardiolipin synthase catalyzes the synthesis of cardiolipin by transferring a phosphatidyl group from a second CDP-diacylglycerol to PG. It requires a divalent metal cation cofactor.

## Proteins
Glycerol-3-phosphate dehydrogenase [NAD(+)], cytoplasmic (GPD1, P21695); 1-Acyl-sn-glycerol-3-phosphate acyltransferase epsilon (AGPAT5, Q9NUQ2); Phosphatidate cytidylyltransferase 2 (CDS2, O95674); CDP-diacylglycerol--glycerol-3-phosphate 3-phosphatidyltransferase, mitochondrial (PGS1, Q32NB8); Phosphatidylglycerophosphatase and protein-tyrosine phosphatase 1 (PTPMT1, Q8WUK0); Cardiolipin synthase (CRLS1, Q9UJA2); Glycerol-3-phosphate acyltransferase

## Genes in the diagram
GPAM

## Metabolites
CDP-DG(i-15:0/i-20:0); Coenzyme A; Cytidine monophosphate; Cytidine triphosphate; Dihydroxyacetone phosphate; Glycerol 3-phosphate; Hydrogen Ion; Isoeicosanoyl-CoA; Isopentadecanoyl-CoA; LysoPA(i-15:0/0:0); NAD; NADH; PG(16:0/16:0); Phosphate; Pyrophosphate; Water

## Reactions among these elements
1. Dihydroxyacetone phosphate + NADH => Glycerol 3-phosphate + NAD; catalyst: Glycerol-3-phosphate dehydrogenase [NAD(+)], cytoplasmic (GPD1)
2. Isopentadecanoyl-CoA + Glycerol 3-phosphate => Coenzyme A + LysoPA(i-15:0/0:0); catalyst: Glycerol-3-phosphate acyltransferase

## References
PMID 16678169, PMID 21173190, PMID 16460752